One subsystem of B_producta (DriesClose/Validation-PaRMMoSaHN), a genome-scale metabolic model of an organism or community that the file does not name: 8 reactions and 8 genes.

reaction | equation | compartment | EC | gene rule | PMID
sn-Glycerol-3-phosphate:NAD+ 2-oxidoreductase | H+ + NADH + Glycerone-phosphate => NAD + Glycerol-3-phosphate | cytosol | 1.1.1.8 | OCPOBL_05485 | -
sn-Glycerol-3-phosphate:NADP+ 2-oxidoreductase | H+ + NADPH + Glycerone-phosphate => NADP + Glycerol-3-phosphate | cytosol | 1.1.1.94 | OCPOBL_05485 | -
ATP:alpha-D-glucose-1-phosphate adenylyltransferase | ATP + Glucose-1-phosphate <=> PPi + ADPglucose | cytosol | 2.7.7.27 | OCPOBL_22155 or OCPOBL_22160 | -
alpha-D-Glucose 1-phosphate 1,6-phosphomutase | Glucose-1-phosphate <=> D-glucose-6-phosphate | cytosol | 5.4.2.2, 2.7.5.1 | OCPOBL_10225 or OCPOBL_27565 | -
D-Ribose 1,5-phosphomutase | Ribose 1-phosphate <=> ribose-5-phosphate | cytosol | 5.4.2.7, 2.7.5.6 | OCPOBL_01115 or OCPOBL_10225 or OCPOBL_11070 or OCPOBL_15870 or OCPOBL_27565 | -
alpha-D-Hexose 1-phosphate 1,6-phosphomutase | alpha-D-Hexose 1-phosphate <=> alpha-D-Hexose 6-phosphate | cytosol | 5.4.2.2, 2.7.5.1 | OCPOBL_10225 or OCPOBL_27565 | -
alpha-D-glucose 1,6-phosphomutase | Glucose-1-phosphate <=> beta-D-Glucose 6-phosphate | cytosol | 5.4.2.2, 2.7.5.1 | OCPOBL_10225 or OCPOBL_27565 | -
D-Ribose 1,5-phosphomutase | Ribose 1-phosphate <=> alpha-D-Ribose 5-phosphate | cytosol | 5.4.2.7, 2.7.5.6 | OCPOBL_01115 or OCPOBL_10225 or OCPOBL_11070 or OCPOBL_15870 or OCPOBL_27565 | -

Subsystem: glucosylglycerol biosynthesis